Cardiolipin Biosynthesis CL(14:0/i-17:0/i-19:0/20:0) (SMP0203939)

Organism: Homo sapiens
Category: Metabolic

Description:
Cardiolipin (CL) is an important component of the inner mitochondrial membrane where it constitutes about 20% of the total lipid composition. It is essential for the optimal function of numerous enzymes that are involved in mitochondrial energy metabolism (Wikipedia). Cardiolipin biosynthesis occurs mainly in the mitochondria, but there also exists an alternative synthesis route for CDP-diacylglycerol that takes place in the endoplasmic reticulum. This second route may supplement this pathway. All membrane-localized enzymes are coloured dark green in the image. First, dihydroxyacetone phosphate (or glycerone phosphate) from glycolysis is used by the cytosolic enzyme glycerol-3-phosphate dehydrogenase [NAD(+)] to synthesize sn-glycerol 3-phosphate. Second, the mitochondrial outer membrane enzyme glycerol-3-phosphate acyltransferase esterifies an acyl-group to the sn-1 position of sn-glycerol 3-phosphate to form 1-acyl-sn-glycerol 3-phosphate (lysophosphatidic acid or LPA). Third, the enzyme 1-acyl-sn-glycerol-3-phosphate acyltransferase converts LPA into phosphatidic acid (PA or 1,2-diacyl-sn-glycerol 3-phosphate) by esterifying an acyl-group to the sn-2 position of the glycerol backbone. PA is then transferred to the inner mitochondrial membrane to continue cardiolipin synthesis. Fourth, magnesium-dependent phosphatidate cytidylyltransferase catalyzes the conversion of PA into CDP-diacylglycerol. Fifth, CDP-diacylglycerol--glycerol-3-phosphate 3-phosphatidyltransferase synthesizes phosphatidylglycerophosphate (PGP). Sixth, phosphatidylglycerophosphatase and protein-tyrosine phosphatase dephosphorylates PGP to form phosphatidylglycerol (PG). Last, cardiolipin synthase catalyzes the synthesis of cardiolipin by transferring a phosphatidyl group from a second CDP-diacylglycerol to PG. It requires a divalent metal cation cofactor.

References:
PMID 16678169, PMID 21173190, PMID 22409430, PMID 18238778, PMID 16460752, PMID 24549054, PMID 7772607, PMID 14702039, PMID 17974005